2775506928_genes (wtscott31/megasphaera-mjr8396c-gem): CDP-6-deoxy-D-gulose biosynthesis
Organism: an organism or community that the file does not name
5 reactions and 2 genes.

1. alpha-D-Glucose 1-phosphate 1,6-phosphomutase, EC 5.4.2.2
   Glucose-1-phosphate <-> D-glucose-6-phosphate  (cytosol)
   Genes: 2776382199
   KEGG R08639; MetaNetX MNXR102548

2. D-Ribose 1,5-phosphomutase, EC 5.4.2.2
   Ribose 1-phosphate <-> ribose-5-phosphate  (cytosol)
   Genes: 2776381848 or 2776382199
   MetaNetX MNXR106810

3. alpha-D-Hexose 1-phosphate 1,6-phosphomutase, EC 5.4.2.2
   alpha-D-Hexose 1-phosphate <-> alpha-D-Hexose 6-phosphate  (cytosol)
   Genes: 2776382199
   KEGG R03319; MetaNetX MNXR108091

4. alpha-D-glucose 1,6-phosphomutase, EC 5.4.2.2
   Glucose-1-phosphate <-> beta-D-Glucose 6-phosphate  (cytosol)
   Genes: 2776382199

5. D-Ribose 1,5-phosphomutase, EC 5.4.2.2
   Ribose 1-phosphate <-> alpha-D-Ribose 5-phosphate  (cytosol)
   Genes: 2776381848 or 2776382199